Metabolic pathways - Klebsiella pneumoniae subsp. pneumoniae KPNIH30 (part 11 of 11)
KEGG pathway kpw01100
Organism: Klebsiella pneumoniae subsp. pneumoniae KPNIH30 (Prokaryotes > Bacteria > Enterobacteria > Klebsiella)
The steps and any description are KEGG's general ones. This genome's genes are matched to them by orthology.

Further reactions:
MurAc(oyl-L-Ala-D-gamma-Glu-L-Lys-D-Ala-D-Ala)-diphospho-undecaprenol <=> Undecaprenyl-diphospho-N-acetylmuramoyl-(N-acetylglucosamine)-L-alanyl-gamma-D-glutamyl-L-lysyl-D-alanyl-D-alanine. MurAc(oyl-L-Ala-D-gamma-Glu-L-Lys-D-Ala-D-Ala)-diphospho-undecaprenol + UDP-N-acetyl-alpha-D-glucosamine <=> Undecaprenyl-diphospho-N-acetylmuramoyl-(N-acetylglucosamine)-L-alanyl-gamma-D-glutamyl-L-lysyl-D-alanyl-D-alanine + UDP (R05662, EC 2.4.1.227). Catalysed by UDP-N-acetylglucosamine--N-acetylmuramyl-(pentapeptide) pyrophosphoryl-undecaprenol N-acetylglucosamine transferase: murG.
XTP <=> Xanthosine 5'-phosphate. XTP + H2O <=> Xanthosine 5'-phosphate + Diphosphate (R02720, EC 3.6.1.66). Catalysed by XTP/dITP diphosphohydrolase: KPNIH30_22450.
L-Sorbose <=> Sorbose 1-phosphate. Protein N(pi)-phospho-L-histidine + L-Sorbose <=> Protein histidine + Sorbose 1-phosphate (R04076, EC 2.7.1.206). Catalysed by sorbose PTS system EIIA component: KPNIH30_01345; sorbose PTS system EIIB component: KPNIH30_01340; sorbose PTS system EIIC component: KPNIH30_01335; sorbose PTS system EIID component: KPNIH30_01330.
Pantetheine <=> Pantetheine 4'-phosphate. ATP + Pantetheine <=> ADP + Pantetheine 4'-phosphate (R02971, EC 2.7.1.33). Catalysed by type I pantothenate kinase: KPNIH30_01070.
3-Mercaptolactate <=> Mercaptopyruvate. 3-Mercaptolactate + NAD+ <=> Mercaptopyruvate + NADH + H+ (R03104, EC 1.1.1.27). Catalysed by L-lactate dehydrogenase: ldh.
UDP-N-acetylmuramoyl-L-alanine <=> UDP-N-acetylmuramate. ATP + UDP-N-acetylmuramate + L-Alanine <=> ADP + Orthophosphate + UDP-N-acetylmuramoyl-L-alanine (R03193, EC 6.3.2.8). Catalysed by UDP-N-acetylmuramate--alanine ligase: KPNIH30_04320.
O-Acetyl-L-homoserine <=> L-Cystathionine. O-Acetyl-L-homoserine + L-Cysteine <=> L-Cystathionine + Acetate (R03217, EC 2.5.1.48). Catalysed by cystathionine gamma-synthase: KPNIH30_00450.
3-Hydroxyphenylacetate <=> 3,4-Dihydroxyphenylacetate. 3-Hydroxyphenylacetate + Oxygen + NADH + H+ <=> 3,4-Dihydroxyphenylacetate + NAD+ + H2O (R03299, EC 1.14.14.9). Catalysed by 4-hydroxyphenylacetate 3-monooxygenase: KPNIH30_03375; flavin reductase (NADH): hpaC.
2-Carboxy-2,5-dihydro-5-oxofuran-2-acetate <=> 3-Carboxy-cis,cis-muconate (R03307, EC 5.5.1.2). Catalysed by 3-carboxy-cis,cis-muconate cycloisomerase: KPNIH30_12705.
3-Carboxy-cis,cis-muconate <=> 3,4-Dihydroxybenzoate. 3,4-Dihydroxybenzoate + Oxygen <=> 3-Carboxy-cis,cis-muconate (R01631, EC 1.13.11.3). Catalysed by protocatechuate 3,4-dioxygenase, alpha subunit: KPNIH30_14925; protocatechuate 3,4-dioxygenase, beta subunit: KPNIH30_14920.
(R)-3-(4-Hydroxyphenyl)lactate <=> 3-(4-Hydroxyphenyl)pyruvate. (R)-3-(4-Hydroxyphenyl)lactate + NAD+ <=> 3-(4-Hydroxyphenyl)pyruvate + NADH + H+ (R03337, EC 1.1.1.237). Catalysed by hydroxycarboxylate dehydrogenase B: KPNIH30_15635.
(R)-3-(4-Hydroxyphenyl)lactate <=> 3-(4-Hydroxyphenyl)pyruvate. (R)-3-(4-Hydroxyphenyl)lactate + NADP+ <=> 3-(4-Hydroxyphenyl)pyruvate + NADPH + H+ (R03339, EC 1.1.1.237). Catalysed by hydroxycarboxylate dehydrogenase B: KPNIH30_15635.
3-(2,3-Dihydroxyphenyl)propanoate <=> 2-Hydroxy-6-oxonona-2,4-diene-1,9-dioate. 3-(2,3-Dihydroxyphenyl)propanoate + Oxygen <=> 2-Hydroxy-6-oxonona-2,4-diene-1,9-dioate (R04376, EC 1.13.11.16). Catalysed by 2,3-dihydroxyphenylpropionate 1,2-dioxygenase: mhpB.
2-Carboxy-2,5-dihydro-5-oxofuran-2-acetate <=> 2-Oxo-2,3-dihydrofuran-5-acetate. 2-Carboxy-2,5-dihydro-5-oxofuran-2-acetate <=> 2-Oxo-2,3-dihydrofuran-5-acetate + CO2 (R03470, EC 4.1.1.44). Catalysed by 4-carboxymuconolactone decarboxylase: KPNIH30_00470, KPNIH30_12715, KPNIH30_13315, KPNIH30_22050.
2',3'-Cyclic AMP <=> 3'-AMP. 2',3'-Cyclic AMP + H2O <=> 3'-AMP (R03537, EC 3.1.4.16). Catalysed by 2',3'-cyclic-nucleotide 2'-phosphodiesterase / 3'-nucleotidase: cpdB (KPNIH30_02460).
3'-AMP <=> Adenosine. 3'-AMP + H2O <=> Adenosine + Orthophosphate (R01562, EC 3.1.3.6). Catalysed by 2',3'-cyclic-nucleotide 2'-phosphodiesterase / 3'-nucleotidase: cpdB; 5'/3'-nucleotidase: surE.
2',3'-Cyclic UMP <=> 3'-UMP. 2',3'-Cyclic UMP + H2O <=> 3'-UMP (R03538, EC 3.1.4.16). Catalysed by 2',3'-cyclic-nucleotide 2'-phosphodiesterase / 3'-nucleotidase: cpdB.
3'-UMP <=> Uridine. 3'-UMP + H2O <=> Uridine + Orthophosphate (R01877, EC 3.1.3.6). Catalysed by 2',3'-cyclic-nucleotide 2'-phosphodiesterase / 3'-nucleotidase: cpdB; 5'/3'-nucleotidase: surE.
Carbamate <=> Carbamoyl phosphate. ATP + Carbamate <=> ADP + Carbamoyl phosphate (R01395, EC 6.3.5.5). Catalysed by carbamoyl-phosphate synthase large subunit: carB; carbamoyl-phosphate synthase small subunit: KPNIH30_04025.
D-Allulose 6-phosphate <=> D-Fructose 6-phosphate (R09031, EC 5.1.3.-). Catalysed by D-allulose-6-phosphate 3-epimerase: KPNIH30_13615, KPNIH30_13855.
L-Selenocysteine <=> L-Alanine + Hydrogen selenide. L-Selenocysteine + Reduced acceptor <=> Hydrogen selenide + L-Alanine + Acceptor (R03599, EC 4.4.1.16). Catalysed by cysteine desulfurase / selenocysteine lyase: KPNIH30_15890.
Hydrogen selenide <=> Selenophosphoric acid. ATP + Hydrogen selenide + H2O <=> AMP + Selenophosphoric acid + Orthophosphate (R03595, EC 2.7.9.3). Catalysed by selenide, water dikinase: KPNIH30_10985.
Selenophosphoric acid <=> L-Selenocysteinyl-tRNA(Sec). L-Seryl-tRNA(Sec) + Selenophosphoric acid <=> L-Selenocysteinyl-tRNA(Sec) + Orthophosphate (R08219, EC 2.9.1.1). Catalysed by L-seryl-tRNA(Ser) seleniumtransferase: KPNIH30_02625, KPNIH30_25715.
Linoleate <=> Phosphatidylcholine. Phosphatidylcholine + H2O <=> 1-Acyl-sn-glycero-3-phosphocholine + Linoleate (R07064, EC 3.1.1.4). Catalysed by phospholipase A1/A2: KPNIH30_00885.
Glutaminyl-tRNA <=> L-Glutamine. ATP + L-Glutamine + tRNA(Gln) <=> AMP + Diphosphate + Glutaminyl-tRNA (R03652, EC 6.1.1.18). Catalysed by glutaminyl-tRNA synthetase: KPNIH30_07895.
Aminoacetone <=> Methylglyoxal. Aminoacetone + H2O + Oxygen <=> Methylglyoxal + Ammonia + Hydrogen peroxide (R02529, EC 1.4.3.21). Catalysed by primary-amine oxidase: tynA.
Phylloquinone <=> Phylloquinol. Phylloquinone + NADH + H+ <=> Phylloquinol + NAD+ (R03816, EC 1.6.5.2). Catalysed by NAD(P)H dehydrogenase (quinone): KPNIH30_03250; NAD(P)H dehydrogenase (quinone): KPNIH30_10040; NAD(P)H dehydrogenase (quinone): KPNIH30_02450.
2',3'-Cyclic CMP <=> 3'-CMP. 2',3'-Cyclic CMP + H2O <=> 3'-CMP (R03929, EC 3.1.4.16). Catalysed by 2',3'-cyclic-nucleotide 2'-phosphodiesterase / 3'-nucleotidase: cpdB.
3'-CMP <=> Cytidine. 3'-CMP + H2O <=> Cytidine + Orthophosphate (R02370, EC 3.1.3.6). Catalysed by 2',3'-cyclic-nucleotide 2'-phosphodiesterase / 3'-nucleotidase: cpdB; 5'/3'-nucleotidase: surE.
3-Hydroxyisovaleryl-CoA <=> 3-Methylcrotonyl-CoA. 3-Hydroxyisovaleryl-CoA <=> 3-Methylcrotonyl-CoA + H2O (R04137, EC 4.2.1.17). Catalysed by enoyl-CoA hydratase: KPNIH30_12340; 3-hydroxyacyl-CoA dehydrogenase / enoyl-CoA hydratase / 3-hydroxybutyryl-CoA epimerase: fadJ; 3-hydroxyacyl-CoA dehydrogenase / enoyl-CoA hydratase / 3-hydroxybutyryl-CoA epimerase / enoyl-CoA isomerase: fadB.
2-Aminoethylphosphonate <=> Phosphonoacetaldehyde. 2-Aminoethylphosphonate + Pyruvate <=> Phosphonoacetaldehyde + L-Alanine (R04152, EC 2.6.1.37). Catalysed by 2-aminoethylphosphonate-pyruvate transaminase: KPNIH30_26375.
alpha-D-Galactosyl-(1->4)-beta-D-galactosyl-(1->4)-beta-D-glucosyl-(1<->1)-ceramide <=> Lactosylceramide. alpha-D-Galactosyl-(1->4)-beta-D-galactosyl-(1->4)-beta-D-glucosyl-(1<->1)-ceramide + H2O <=> D-Galactose + Lactosylceramide (R03618, EC 3.2.1.22). Catalysed by alpha-galactosidase: KPNIH30_01895; alpha-galactosidase: KPNIH30_00295.
(2S,3S)-3-Hydroxy-2-methylbutanoyl-CoA <=> 2-Methylacetoacetyl-CoA. (2S,3S)-3-Hydroxy-2-methylbutanoyl-CoA + NAD+ <=> 2-Methylacetoacetyl-CoA + NADH + H+ (R04203, EC 1.1.1.35). Catalysed by 3-hydroxyacyl-CoA dehydrogenase / enoyl-CoA hydratase / 3-hydroxybutyryl-CoA epimerase: fadJ; 3-hydroxyacyl-CoA dehydrogenase / enoyl-CoA hydratase / 3-hydroxybutyryl-CoA epimerase / enoyl-CoA isomerase: fadB.
(2S,3S)-3-Hydroxy-2-methylbutanoyl-CoA <=> 2-Methylbut-2-enoyl-CoA. (2S,3S)-3-Hydroxy-2-methylbutanoyl-CoA <=> 2-Methylbut-2-enoyl-CoA + H2O (R04204, EC 4.2.1.17). Catalysed by enoyl-CoA hydratase: KPNIH30_12340; 3-hydroxyacyl-CoA dehydrogenase / enoyl-CoA hydratase / 3-hydroxybutyryl-CoA epimerase: fadJ; 3-hydroxyacyl-CoA dehydrogenase / enoyl-CoA hydratase / 3-hydroxybutyryl-CoA epimerase / enoyl-CoA isomerase: fadB.
(1E)-4-Oxobut-1-ene-1,2,4-tricarboxylate <=> (1E,3E)-4-Hydroxybuta-1,3-diene-1,2,4-tricarboxylate (R07839, EC 5.3.2.8). Catalysed by 4-oxalomesaconate tautomerase: KPNIH30_26295.
4-Hydroxyphenylethanol <=> 4-Hydroxyphenylacetaldehyde. 4-Hydroxyphenylethanol + NAD+ <=> 4-Hydroxyphenylacetaldehyde + NADH + H+ (R04304, EC 1.1.1.90). Catalysed by aryl-alcohol dehydrogenase: KPNIH30_14905.
4-Carboxy-4-hydroxy-2-oxoadipate <=> (1E)-4-Oxobut-1-ene-1,2,4-tricarboxylate. 4-Carboxy-4-hydroxy-2-oxoadipate <=> (1E)-4-Oxobut-1-ene-1,2,4-tricarboxylate + H2O (R04478, EC 4.2.1.83). Catalysed by 4-oxalomesaconate hydratase: KPNIH30_26305.
3-(3-Hydroxyphenyl)propanoic acid <=> 3-(2,3-Dihydroxyphenyl)propanoate. 3-(3-Hydroxyphenyl)propanoic acid + Oxygen + NADH + H+ <=> 3-(2,3-Dihydroxyphenyl)propanoate + H2O + NAD+ (R06786, EC 1.14.13.127). Catalysed by 3-(3-hydroxy-phenyl)propionate hydroxylase: mhpA.
Phenylpropanoate <=> cis-3-(Carboxy-ethyl)-3,5-cyclo-hexadiene-1,2-diol. Phenylpropanoate + Oxygen + NADH + H+ <=> cis-3-(Carboxy-ethyl)-3,5-cyclo-hexadiene-1,2-diol + NAD+ (R06782, EC 1.14.12.19). Catalysed by 3-phenylpropionate/trans-cinnamate dioxygenase ferredoxin reductase component: KPNIH30_22325.
Se-Methyl-L-selenocysteine <=> Methaneselenol. Se-Methyl-L-selenocysteine + H2O <=> Pyruvate + Ammonia + Methaneselenol (R09366, EC 4.4.1.1). Catalysed by cystathionine gamma-lyase: KPNIH30_22850.
L-Selenocysteine <=> L-Selenocystathionine. O-Phosphorylhomoserine + L-Selenocysteine <=> L-Selenocystathionine + Orthophosphate (R04944, EC 2.5.1.48). Catalysed by cystathionine gamma-synthase: KPNIH30_00450.
L-Selenocystathionine <=> Selenohomocysteine. L-Selenocystathionine + H2O <=> Selenohomocysteine + Ammonia + Pyruvate (R04941, EC 4.4.1.13). Catalysed by cysteine-S-conjugate beta-lyase: KPNIH30_22940; cysteine-S-conjugate beta-lyase: KPNIH30_12535.
Selenohomocysteine <=> L-Selenomethionine. Selenohomocysteine + 5-Methyltetrahydropteroyltri-L-glutamate <=> L-Selenomethionine + Tetrahydropteroyltri-L-glutamate (R09365, EC 2.1.1.13, 2.1.1.14). Catalysed by 5-methyltetrahydrofolate--homocysteine methyltransferase: metH; 5-methyltetrahydropteroyltriglutamate--homocysteine methyltransferase: KPNIH30_00930, KPNIH30_15985.
L-Selenomethionine <=> Methaneselenol. L-Selenomethionine + H2O <=> Methaneselenol + Ammonia + 2-Oxobutanoate (R04770, EC 4.4.1.1). Catalysed by cystathionine gamma-lyase: KPNIH30_22850.
L-Selenomethionine <=> Selenomethionyl-tRNA(Met). ATP + L-Selenomethionine + tRNA(Met) <=> AMP + Diphosphate + Selenomethionyl-tRNA(Met) (R04773, EC 6.1.1.10). Catalysed by methionyl-tRNA synthetase: metG (KPNIH30_18305).
L-Selenocysteine <=> L-Selenocystathionine. O-Succinyl-L-homoserine + L-Selenocysteine <=> L-Selenocystathionine + Succinate (R04946, EC 2.5.1.48). Catalysed by cystathionine gamma-synthase: KPNIH30_00450.
2',3'-Cyclic GMP <=> Guanosine 3'-phosphate. 2',3'-Cyclic GMP + H2O <=> Guanosine 3'-phosphate (R05135, EC 3.1.4.16). Catalysed by 2',3'-cyclic-nucleotide 2'-phosphodiesterase / 3'-nucleotidase: cpdB.
Guanosine 3'-phosphate <=> Guanosine. Guanosine 3'-phosphate + H2O <=> Guanosine + Orthophosphate (R02148, EC 3.1.3.6). Catalysed by 2',3'-cyclic-nucleotide 2'-phosphodiesterase / 3'-nucleotidase: cpdB; 5'/3'-nucleotidase: surE.
trans-3-Chloroallyl aldehyde <=> trans-3-Chloro-2-propene-1-ol. trans-3-Chloro-2-propene-1-ol + NAD+ <=> trans-3-Chloroallyl aldehyde + NADH + H+ (R05233, EC 1.1.1.1). Catalysed by alcohol dehydrogenase: KPNIH30_00310; S-(hydroxymethyl)glutathione dehydrogenase / alcohol dehydrogenase: KPNIH30_14940; acetaldehyde dehydrogenase / alcohol dehydrogenase: KPNIH30_16240; alcohol dehydrogenase, propanol-preferring: adhP.
cis-3-Chloroallyl aldehyde <=> cis-3-Chloro-2-propene-1-ol. cis-3-Chloro-2-propene-1-ol + NAD+ <=> cis-3-Chloroallyl aldehyde + NADH + H+ (R05234, EC 1.1.1.1). Catalysed by alcohol dehydrogenase: KPNIH30_00310; S-(hydroxymethyl)glutathione dehydrogenase / alcohol dehydrogenase: KPNIH30_14940; acetaldehyde dehydrogenase / alcohol dehydrogenase: KPNIH30_16240; alcohol dehydrogenase, propanol-preferring: adhP.
cis-2-Chloro-4-carboxymethylenebut-2-en-1,4-olide <=> 2-Chloromaleylacetate. cis-2-Chloro-4-carboxymethylenebut-2-en-1,4-olide + H2O <=> 2-Chloromaleylacetate (R05511, EC 3.1.1.45). Catalysed by carboxymethylenebutenolidase: KPNIH30_00935, KPNIH30_22905.
D-Arabitol <=> D-Xylulose. D-Arabitol + NAD+ <=> D-Xylulose + NADH + H+ (R05604, EC 1.1.1.11). Catalysed by D-arabinitol 4-dehydrogenase: KPNIH30_18215.
D-Galactarate <=> 5-Dehydro-4-deoxy-D-glucarate. D-Galactarate <=> 5-Dehydro-4-deoxy-D-glucarate + H2O (R05608, EC 4.2.1.42). Catalysed by galactarate dehydratase: garD (KPNIH30_23555).
Reduced riboflavin <=> Riboflavin. Reduced riboflavin + NADP+ <=> Riboflavin + NADPH + H+ (R05707, EC 1.5.1.41). Catalysed by NAD(P)H-flavin reductase: fre.
Cobalt-precorrin 3 <=> Cobalt-precorrin 4. Cobalt-precorrin 3 + S-Adenosyl-L-methionine <=> Cobalt-precorrin 4 + S-Adenosyl-L-homocysteine (R05809, EC 2.1.1.131). Catalysed by precorrin-3B C17-methyltransferase / cobalt-factor III methyltransferase: cbiH.
D-Sorbitol <=> Sorbitol 6-phosphate. Protein N(pi)-phospho-L-histidine + D-Sorbitol <=> Protein histidine + Sorbitol 6-phosphate (R05820, EC 2.7.1.198). Catalysed by glucitol/sorbitol PTS system EIIA component: KPNIH30_20670; glucitol/sorbitol PTS system EIIB component: srlE (KPNIH30_20665); glucitol/sorbitol PTS system EIIC component: srlA (KPNIH30_20660).
Sorbitol 6-phosphate <=> Sorbose 1-phosphate. Sorbitol 6-phosphate + NADP+ <=> Sorbose 1-phosphate + NADPH + H+ (R03234, EC 1.1.1.-). Catalysed by L-sorbose 1-phosphate reductase: KPNIH30_01325.
Sorbitol 6-phosphate <=> D-Fructose 6-phosphate. Sorbitol 6-phosphate + NAD+ <=> D-Fructose 6-phosphate + NADH + H+ (R07133, EC 1.1.1.140). Catalysed by sorbitol-6-phosphate 2-dehydrogenase: KPNIH30_01350, KPNIH30_20675.
L-Allothreonine <=> Glycine. L-Allothreonine <=> Glycine + Acetaldehyde (R06171, EC 4.1.2.48). Catalysed by threonine aldolase: KPNIH30_09175.
(R,R)-Tartaric acid <=> 2-Hydroxy-3-oxosuccinate. (R,R)-Tartaric acid + NAD+ <=> 2-Hydroxy-3-oxosuccinate + NADH + H+ (R06180, EC 1.1.1.93). Catalysed by tartrate dehydrogenase/decarboxylase / D-malate dehydrogenase: KPNIH30_09970, KPNIH30_11250.
1-(1-Alkenyl)-sn-glycero-3-phosphoethanolamine <=> O-1-Alk-1-enyl-2-acyl-sn-glycero-3-phosphoethanolamine. O-1-Alk-1-enyl-2-acyl-sn-glycero-3-phosphoethanolamine + H2O <=> 1-(1-Alkenyl)-sn-glycero-3-phosphoethanolamine + Carboxylate (R07379, EC 3.1.1.4). Catalysed by phospholipase A1/A2: KPNIH30_00885.
(R)-Lipoate <=> Lipoyl-AMP. ATP + (R)-Lipoate <=> Diphosphate + Lipoyl-AMP (R07770, EC 6.3.1.20). Catalysed by lipoate---protein ligase: lplA.
2-Fluorobenzoate <=> 2-Fluorocyclohexadiene-cis,cis-1,2-diol-1-carboxylate. 2-Fluorobenzoate + NADH + H+ + Oxygen <=> 2-Fluorocyclohexadiene-cis,cis-1,2-diol-1-carboxylate + NAD+ (R08100, EC 1.14.12.10). Catalysed by benzoate/toluate 1,2-dioxygenase subunit alpha: KPNIH30_14520; benzoate/toluate 1,2-dioxygenase subunit beta: KPNIH30_14515; benzoate/toluate 1,2-dioxygenase reductase component: KPNIH30_14510.
3-Fluorobenzoate <=> 5-Fluorocyclohexadiene-cis,cis-1,2-diol-1-carboxylate. 3-Fluorobenzoate + NADH + H+ + Oxygen <=> 5-Fluorocyclohexadiene-cis,cis-1,2-diol-1-carboxylate + NAD+ (R08109, EC 1.14.12.10). Catalysed by benzoate/toluate 1,2-dioxygenase subunit alpha: KPNIH30_14520; benzoate/toluate 1,2-dioxygenase subunit beta: KPNIH30_14515; benzoate/toluate 1,2-dioxygenase reductase component: KPNIH30_14510.
5-Fluorocyclohexadiene-cis,cis-1,2-diol-1-carboxylate <=> 4-Fluorocatechol. 5-Fluorocyclohexadiene-cis,cis-1,2-diol-1-carboxylate + NAD+ <=> 4-Fluorocatechol + NADH + CO2 + H+ (R08112, EC 1.3.1.25). Catalysed by dihydroxycyclohexadiene carboxylate dehydrogenase: benD.
4-Fluorocatechol <=> 3-Fluoro-cis,cis-muconate. 4-Fluorocatechol + Oxygen <=> 3-Fluoro-cis,cis-muconate (R08115, EC 1.13.11.1). Catalysed by catechol 1,2-dioxygenase: KPNIH30_14525.
3-Fluoro-cis,cis-muconate <=> 4-Fluoromuconolactone (R08116, EC 5.5.1.1). Catalysed by muconate cycloisomerase: KPNIH30_14535.
4-Fluoromuconolactone <=> 2-Maleylacetate. 4-Fluoromuconolactone + H2O <=> 2-Maleylacetate + Hydrofluoric acid (R08121, EC 3.1.1.45). Catalysed by carboxymethylenebutenolidase: KPNIH30_00935, KPNIH30_22905.
4-Fluorobenzoate <=> 4-Fluorocyclohexadiene-cis,cis-1,2-diol-1-carboxylate. 4-Fluorobenzoate + NADH + H+ + Oxygen <=> 4-Fluorocyclohexadiene-cis,cis-1,2-diol-1-carboxylate + NAD+ (R08110, EC 1.14.12.10). Catalysed by benzoate/toluate 1,2-dioxygenase subunit alpha: KPNIH30_14520; benzoate/toluate 1,2-dioxygenase subunit beta: KPNIH30_14515; benzoate/toluate 1,2-dioxygenase reductase component: KPNIH30_14510.
4-Fluorocyclohexadiene-cis,cis-1,2-diol-1-carboxylate <=> 4-Fluorocatechol. 4-Fluorocyclohexadiene-cis,cis-1,2-diol-1-carboxylate + NAD+ <=> 4-Fluorocatechol + NADH + CO2 + H+ (R08113, EC 1.3.1.25). Catalysed by dihydroxycyclohexadiene carboxylate dehydrogenase: benD.
Ethanol <=> Acetaldehyde. Ethanol + Ubiquinone <=> Acetaldehyde + Ubiquinol (R09479, EC 1.1.5.5). Catalysed by alcohol dehydrogenase (quinone), cytochrome c subunit: KPNIH30_15595.
FADH2 <=> FAD. FADH2 + NAD+ <=> FAD + NADH + H+ (R09748, EC 1.5.1.36). Catalysed by flavin reductase (NADH): hpaC.
Reduced riboflavin <=> Riboflavin. Reduced riboflavin + NAD+ <=> Riboflavin + NADH + H+ (R09750, EC 1.5.1.36, 1.5.1.41). Catalysed by flavin reductase (NADH): hpaC; NAD(P)H-flavin reductase: fre.
1D-chiro-Inositol <=> 1-Keto-D-chiro-inositol. 1D-chiro-Inositol + NAD+ <=> 1-Keto-D-chiro-inositol + NADH + H+ (R09951, EC 1.1.1.369). Catalysed by myo-inositol 2-dehydrogenase / D-chiro-inositol 1-dehydrogenase: KPNIH30_02870, KPNIH30_06795.
1-Keto-D-chiro-inositol <=> 2,4,6/3,5-Pentahydroxycyclohexanone (R09952, EC 5.3.99.11). Catalysed by 2-keto-myo-inositol isomerase: KPNIH30_02815.
Linamarin <=> Acetone cyanohydrin. Linamarin + H2O <=> Acetone cyanohydrin + beta-D-Glucose (R10040, EC 3.2.1.21). Catalysed by beta-glucosidase: KPNIH30_18350.
Biotin sulfoxide <=> Biotin. Biotin sulfoxide + NADPH + H+ <=> Biotin + NADP+ + H2O (R10127, EC 1.-.-.-). Catalysed by biotin/methionine sulfoxide reductase: KPNIH30_07590, KPNIH30_25555.
Propane-1,2-diol <=> Hydroxyacetone. Propane-1,2-diol + NAD+ <=> Hydroxyacetone + NADH + H+ (R10717, EC 1.1.1.6). Catalysed by glycerol dehydrogenase: gldA.
L-Allothreonine <=> L-2-Amino-3-oxobutanoic acid. L-Allothreonine + NADP+ <=> L-2-Amino-3-oxobutanoic acid + NADPH + H+ (R10851, EC 1.1.1.381). Catalysed by 3-hydroxy acid dehydrogenase / malonic semialdehyde reductase: KPNIH30_12955.
(S)-2-Aminobutanoate <=> 2-Oxobutanoate. (S)-2-Aminobutanoate + 2-Oxoglutarate <=> 2-Oxobutanoate + L-Glutamate (R10991, EC 2.6.1.42). Catalysed by branched-chain amino acid aminotransferase: KPNIH30_00635.
(S)-2-Aminobutanoate <=> gamma-L-Glutamyl-L-2-aminobutyrate. ATP + L-Glutamate + (S)-2-Aminobutanoate <=> ADP + Orthophosphate + gamma-L-Glutamyl-L-2-aminobutyrate (R10993, EC 6.3.2.2). Catalysed by glutamate---cysteine ligase: KPNIH30_20565.
gamma-L-Glutamyl-L-2-aminobutyrate <=> Ophthalmate. ATP + gamma-L-Glutamyl-L-2-aminobutyrate + Glycine <=> ADP + Orthophosphate + Ophthalmate (R10994, EC 6.3.2.3). Catalysed by glutathione synthase: KPNIH30_22405.
(R)-Lipoate <=> Enzyme N6-(lipoyl)lysine. ATP + (R)-Lipoate + [Lipoyl-carrier protein]-L-lysine <=> Protein N6-(lipoyl)lysine + AMP + Diphosphate (R11143, EC 6.3.1.20). Catalysed by lipoate---protein ligase: lplA.
Oxamate <=> Oxalate. Oxamate + H2O <=> Oxalate + Ammonia (R11617, EC 3.5.1.126). Catalysed by oxamate amidohydrolase: KPNIH30_13980.
H. pylori KDO2-lipid IVA <=> Stearoyl-KDO2-lipid IVA. Octadecanoyl-[acyl-carrier protein] + H. pylori KDO2-lipid IVA <=> Stearoyl-KDO2-lipid IVA + Acyl-carrier protein (R12193, EC 2.3.1.-). Catalysed by Kdo2-lipid IVA lauroyltransferase/acyltransferase: KPNIH30_06740, KPNIH30_10235.
Acyl-[acyl-carrier protein] <=> Acyl phosphate. Acyl-[acyl-carrier protein] + Orthophosphate <=> Acyl phosphate + Acyl-carrier protein (R12240, EC 2.3.1.274). Catalysed by phosphate acyltransferase: KPNIH30_10340.
(R)-Lipoate <=> Lipoylprotein. ATP + (R)-Lipoate + Glycine cleavage system H <=> Lipoylprotein + AMP + Diphosphate (R12433, EC 6.3.1.20). Catalysed by lipoate---protein ligase: lplA.
Dihydrolipoate <=> Dihydrolipoyl-AMP. ATP + Dihydrolipoate <=> Dihydrolipoyl-AMP + Diphosphate (R12434). Catalysed by lipoate---protein ligase: lplA.
Daidzin <=> Daidzein. Daidzin + H2O <=> Daidzein + beta-D-Glucose (R13051, EC 3.2.1.21). Catalysed by beta-glucosidase: KPNIH30_18350.
Acyl-[acyl-carrier protein] + Malonyl-[acyl-carrier protein] <=> 3-Oxoacyl-[acyl-carrier protein] + CO2 + Acyl-carrier protein (R02768, EC 2.3.1.179, 2.3.1.41). Catalysed by 3-oxoacyl-[acyl-carrier-protein] synthase I: KPNIH30_19100; 3-oxoacyl-[acyl-carrier-protein] synthase II: KPNIH30_10365, KPNIH30_14030.

Other genes on the map:
KPNIH30_08105: hypothetical protein [K00424; EC 7.1.1.7]
KPNIH30_26745: ATP F0F1 synthase subunit alpha [K02111; EC 7.1.2.2, 7.2.2.1]
KPNIH30_26735: ATP synthase F0F1 subunit beta [K02112; EC 7.1.2.2, 7.2.2.1]
KPNIH30_26750: ATP F0F1 synthase subunit delta [K02113]
atpC (KPNIH30_26730): ATP synthase F0F1 subunit epsilon [K02114]
KPNIH30_26740: ATP F0F1 synthase subunit gamma [K02115]
KPNIH30_05840: cytochrome o ubiquinol oxidase subunit III [K02299]
KPNIH30_05835: cytochrome o ubiquinol oxidase subunit IV [K02300]
KPNIH30_21290: hypothetical protein [K02431; EC 5.1.3.29]
nagB (KPNIH30_07885): glucosamine-6-phosphate deaminase [K02564; EC 3.5.99.6]
KPNIH30_25845: ADP-heptose--LPS heptosyltransferase [K02841; EC 2.4.99.23]
KPNIH30_25840: ADP-heptose--LPS heptosyltransferase [K02843; EC 2.4.99.24]
KPNIH30_25875: glycosyl transferase family 1 [K02844; EC 2.4.1.-]
KPNIH30_25870: glycosyl transferase family 9 [K02849; EC 2.4.99.25]
KPNIH30_04285: cell division protein FtsI [K03587; EC 3.4.16.4]
KPNIH30_16995: peptidoglycan synthase [K03587; EC 3.4.16.4]
mtgA (KPNIH30_23955): peptidoglycan transglycosylase [K03814; EC 2.4.99.28]
KPNIH30_10430: NADH dehydrogenase [K03885; EC 1.6.5.9]
mrcB (KPNIH30_04720): bifunctional glycosyl transferase/transpeptidase [K05365; EC 2.4.99.28, 3.4.16.4]
mrcA (KPNIH30_24800): penicillin-binding protein 1A [K05366; EC 2.4.99.28, 3.4.16.4]
KPNIH30_19805: penicillin-binding protein 1C [K05367; EC 2.4.99.28]
KPNIH30_07720: penicillin-binding protein 2 [K05515; EC 3.4.16.4]
KPNIH30_14270: penicillin-binding protein [K05515; EC 3.4.16.4]
KPNIH30_07705: D-alanyl-D-alanine carboxypeptidase [K07258; EC 3.4.16.4]
KPNIH30_08775: peptidase M15 [K07258; EC 3.4.16.4]
KPNIH30_17825: D-alanyl-D-alanine carboxypeptidase [K07258; EC 3.4.16.4]
KPNIH30_23830: D-alanyl-D-alanine carboxypeptidase [K07259; EC 3.4.16.4, 3.4.21.-]
KPNIH30_23685: hypothetical protein [K24843]
KPNIH30_16870: hypothetical protein [K29029; EC 5.3.2.2]

Modules complete in this genome:
Valine/isoleucine biosynthesis, pyruvate => valine / 2-oxobutanoate => isoleucine (M00019)
Serine biosynthesis, glycerate-3P => serine (M00020)
Cysteine biosynthesis, serine => cysteine (M00021)
Shikimate pathway, phosphoenolpyruvate + erythrose-4P => chorismate (M00022)
Tryptophan biosynthesis, chorismate => tryptophan (M00023)
Phenylalanine biosynthesis, chorismate => phenylpyruvate => phenylalanine (M00024)
Tyrosine biosynthesis, chorismate => HPP => tyrosine (M00025)
Riboflavin biosynthesis, plants and bacteria, GTP => riboflavin/FMN/FAD (M00125)
Tetrahydrofolate biosynthesis, GTP => THF (M00126)
Fumarate reductase, prokaryotes (M00150)
C10-C20 isoprenoid biosynthesis, bacteria (M00364)
Histidine biosynthesis, PRPP => histidine (M00026)
Ornithine biosynthesis, glutamate => ornithine (M00028)
Methionine degradation (M00035)
Thiamine biosynthesis, prokaryotes, AIR (+ DXP/tyrosine) => TMP/TPP (M00127)
De novo purine biosynthesis, PRPP + glutamine => IMP (M00048)
Adenine ribonucleotide biosynthesis, IMP => ADP,ATP (M00049)
Guanine ribonucleotide biosynthesis, IMP => GDP,GTP (M00050)
De novo pyrimidine biosynthesis, glutamine (+ PRPP) => UMP (M00051)
Pyrimidine ribonucleotide biosynthesis, UMP => UDP/UTP,CDP/CTP (M00052)
Deoxyribonucleotide biosynthesis, ADP/GDP/CDP/UDP => dATP/dGTP/dCTP/dUTP (M00053)
Methionine salvage pathway (M00034)
beta-Oxidation, acyl-CoA synthesis (M00086)
Polyamine biosynthesis, arginine => agmatine => putrescine => spermidine (M00133)
GABA biosynthesis, prokaryotes, putrescine => GABA (M00136)
KDO2-lipid A biosynthesis, Raetz pathway, LpxL-LpxM type (M00060)
Glucuronate degradation, glucuronate => pyruvate + glyceraldehyde-3P (M00061)
CMP-KDO biosynthesis, ribulose-5P => CMP-KDO (M00063)
ADP-LDmanHep biosynthesis, sedoheptulose-7P => ADP-LDmanHep (M00064)
Cytochrome bd ubiquinol oxidase (M00153)
Cysteine biosynthesis, homocysteine + serine => cysteine (M00338)
Histidine degradation, histidine => N-formiminoglutamate => glutamate (M00045)
NADH:quinone oxidoreductase, prokaryotes (M00144)
Succinate dehydrogenase, prokaryotes (M00149)
Citrate cycle, first carbon oxidation, oxaloacetate => 2-oxoglutarate (M00010)
Citrate cycle, second carbon oxidation, 2-oxoglutarate => oxaloacetate (M00011)
Glyoxylate cycle (M00012)
Glycolysis, core module involving three-carbon compounds (M00002)
Gluconeogenesis, oxaloacetate => fructose-6P (M00003)
Pentose phosphate pathway (Pentose phosphate cycle) (M00004)
PRPP biosynthesis, ribose-5P => PRPP (M00005)
Pentose phosphate pathway, oxidative phase, glucose-6P => ribulose-5P (M00006)
Glycolysis (Embden-Meyerhof pathway), glucose => pyruvate (M00001)
NAD biosynthesis, aspartate => quinolinate => NAD (M00115)
Menaquinone biosynthesis, chorismate (+ polyprenyl-PP) => menaquinol (M00116)
Ubiquinone biosynthesis, prokaryotes, chorismate (+ polyprenyl-PP) => ubiquinol (M00117)
Glutathione biosynthesis, glutamate => glutathione (M00118)
Pantothenate biosynthesis, valine/L-aspartate => pantothenate (M00119)
Pentose phosphate pathway, non-oxidative phase, fructose-6P => ribose-5P (M00007)
Entner-Doudoroff pathway, glucose-6P => glyceraldehyde-3P + pyruvate (M00008)
Citrate cycle (TCA cycle, Krebs cycle) (M00009)
Proline biosynthesis, glutamate => proline (M00015)
Lysine biosynthesis, succinyl-DAP pathway, aspartate => lysine (M00016)
Methionine biosynthesis, aspartate => homoserine => methionine (M00017)
Threonine biosynthesis, aspartate => homoserine => threonine (M00018)
Coenzyme A biosynthesis, pantothenate => CoA (M00120)
Heme biosynthesis, plants and bacteria, glutamate => heme (M00121)
Cobalamin biosynthesis, cobyrinate a,c-diamide => cobalamin (M00122)
Biotin biosynthesis, pimeloyl-ACP/CoA => biotin (M00123)
Pyridoxal phosphate biosynthesis, erythrose-4P => pyridoxal-P (M00124)
C5 isoprenoid biosynthesis, non-mevalonate pathway (M00096)
Assimilatory sulfate reduction, sulfate => H2S (M00176)
Homoprotocatechuate degradation, homoprotocatechuate => 2-oxohept-3-enedioate (M00533)
Trans-cinnamate degradation, trans-cinnamate => acetyl-CoA (M00545)
UDP-Glc biosynthesis, Glc => UDP-Glc (M00549)
Ascorbate degradation, ascorbate => D-xylulose-5P (M00550)
Galactonate degradation, De Ley-Doudoroff pathway, galactonate => glycerate-3P (M00552)
Betaine biosynthesis, choline => betaine (M00555)
Glycine cleavage system (M00621)
Galactose degradation, Leloir pathway, galactose => alpha-D-glucose-1P (M00632)
Cytochrome o ubiquinol oxidase (M00417)
Assimilatory nitrate reduction, nitrate => ammonia (M00531)
UDP-Gal biosynthesis, Gal => UDP-Gal (M00554)
Dissimilatory nitrate reduction, nitrate => ammonia (M00530)
Benzoate degradation, benzoate => catechol / methylbenzoate => methylcatechol (M00551)
Catechol ortho-cleavage, catechol => 3-oxoadipate (M00568)
Isoleucine biosynthesis, threonine => 2-oxobutanoate => isoleucine (M00570)
Pimeloyl-ACP biosynthesis, BioC-BioH pathway, malonyl-ACP => pimeloyl-ACP (M00572)
Galacturonate degradation, bacteria, galacturonate => pyruvate + glyceraldehyde-3P (M00631)
F-type ATPase, prokaryotes and chloroplasts (M00157)
Phosphate acetyltransferase-acetate kinase pathway, acetyl-CoA => acetate (M00579)
Leucine biosynthesis, 2-oxoisovalerate => 2-oxoisocaproate (M00432)
Fatty acid biosynthesis, initiation (M00082)
Fatty acid biosynthesis, elongation (M00083)
CAM (Crassulacean acid metabolism), dark (M00168)
Pyruvate oxidation, pyruvate => acetyl-CoA (M00307)
beta-Oxidation (M00087)
Phosphatidylethanolamine (PE) biosynthesis, PA => PS => PE (M00093)
Arginine biosynthesis, ornithine => arginine (M00844)
Siroheme biosynthesis, glutamyl-tRNA => siroheme (M00846)
Glycogen degradation, glycogen => glucose-6P (M00855)
Glycogen biosynthesis, glucose-1P => glycogen/starch (M00854)
Arginine succinyltransferase pathway, arginine => glutamate (M00879)
Lipoic acid biosynthesis, plants and bacteria, octanoyl-ACP => dihydrolipoyl-E2/H (M00881)
Molybdenum cofactor biosynthesis, GTP => molybdenum cofactor (M00880)
Phenylacetate degradation, phenylaxetate => acetyl-CoA/succinyl-CoA (M00878)
Pyrimidine deoxyribonucleotide biosynthesis, UDP => dTTP (M00938)
Pyrimidine degradation, uracil => 3-hydroxypropanoate (M00939)
Proline degradation, proline => glutamate (M00970)
Lysine degradation, bacteria, L-lysine => succinate (M00956)
UDP-GlcNAc biosynthesis, prokaryotes, Fru-6P => UDP-GlcNAc (M00909)
Thiamine salvage pathway, HMP/HET => TMP (M00899)
Ubiquinone biosynthesis, O2-independent, prokaryotes, chorismate (+ polyprenyl-PP) => ubiquinol (M00989)
UDP-MurNAc biosynthesis, Fru-6P => UDP-MurNAc (M00995)
PreQ1 biosynthesis, GTP => 7-Aminomethyl-7-deazaguanine (M00988)
UDP-GlcA/GalA biosynthesis, UDP-Glc => UDP-GlcA => UDP-GalA (M00999)
UDP-ManNAcA biosynthesis, UDP-GlcNAc => UDP-ManNAcA (M01014)
UDP-Galf biosynthesis, UDP-Glc => UDP-Galf (M01004)
dTDP-D-Fuc4NAc biosynthesis, Glc-1P => dTDP-D-Fuc4NAc (M01025)

Related pathways:
Glycolysis / Gluconeogenesis; Citrate cycle (TCA cycle); Pentose phosphate pathway; Pentose and glucuronate interconversions; Fructose and mannose metabolism; Galactose metabolism; Ascorbate and aldarate metabolism; Fatty acid biosynthesis; Fatty acid degradation; Ubiquinone and other terpenoid-quinone biosynthesis; Oxidative phosphorylation; Arginine biosynthesis; Purine metabolism; Pyrimidine metabolism; Alanine, aspartate and glutamate metabolism; Glycine, serine and threonine metabolism; Monobactam biosynthesis; Cysteine and methionine metabolism; Valine, leucine and isoleucine degradation; Valine, leucine and isoleucine biosynthesis; Lysine biosynthesis; Lysine degradation; Arginine and proline metabolism; Carbapenem biosynthesis; Histidine metabolism; Tyrosine metabolism; Phenylalanine metabolism; Chlorocyclohexane and chlorobenzene degradation; Benzoate degradation; Fluorobenzoate degradation; Tryptophan metabolism; Phenylalanine, tyrosine and tryptophan biosynthesis; Novobiocin biosynthesis; beta-Alanine metabolism; Taurine and hypotaurine metabolism; Phosphonate and phosphinate metabolism; Selenocompound metabolism; Cyanoamino acid metabolism; D-Amino acid metabolism; Glutathione metabolism; Starch and sucrose metabolism; Other glycan degradation; Amino sugar and nucleotide sugar metabolism; Streptomycin biosynthesis; Polyketide sugar unit biosynthesis; Acarbose and validamycin biosynthesis; Lipopolysaccharide biosynthesis; O-Antigen nucleotide sugar biosynthesis; O-Antigen repeat unit biosynthesis; Exopolysaccharide biosynthesis; Peptidoglycan biosynthesis; Teichoic acid biosynthesis; Glycerolipid metabolism; Inositol phosphate metabolism; Glycerophospholipid metabolism; Ether lipid metabolism; alpha-Linolenic acid metabolism; Sphingolipid metabolism; Pyruvate metabolism; Dioxin degradation; Xylene degradation; Toluene degradation; Chloroalkane and chloroalkene degradation; Naphthalene degradation; Aminobenzoate degradation; Glyoxylate and dicarboxylate metabolism; Nitrotoluene degradation; Propanoate metabolism; Styrene degradation; Butanoate metabolism; C5-Branched dibasic acid metabolism; One carbon pool by folate; Methane metabolism; Thiamine metabolism; Riboflavin metabolism; Vitamin B6 metabolism; Nicotinate and nicotinamide metabolism; Pantothenate and CoA biosynthesis; Biotin metabolism; Lipoic acid metabolism; Folate biosynthesis; Porphyrin metabolism; Terpenoid backbone biosynthesis; Pinene, camphor and geraniol degradation; Nitrogen metabolism; Sulfur metabolism; Caprolactam degradation; Degradation of flavonoids; Biosynthesis of various plant secondary metabolites; Biosynthesis of unsaturated fatty acids; Biosynthesis of siderophore group nonribosomal peptides
